One subsystem of EMBL GEMs Paludibacter propionicigenes WB4, a genome-scale metabolic model of Paludibacter propionicigenes WB4: 15 reactions and 6 genes.
The model file names no subsystems; reactions are grouped by the subsystem or pathway that their identifiers have in BiGG, VMH, KEGG or MetaCyc, so a group may be only a fragment of its pathway.

1. 3-methylbutanoic acid transport via diffusion (extracellular to periplasm)
   3-Methylbutanoic acid [extracellular space] ⇌ 3-Methylbutanoic acid [periplasm]
   Genes: WP_013444360.1 or WP_013446137.1

2. 4-hydroxybenzaldehyde transport via diffusion (extracellular to periplasm)
   4-Hydroxybenzaldehyde [extracellular space] ⇌ 4-Hydroxybenzaldehyde [periplasm]
   Genes: WP_013444360.1 or WP_013446137.1

3. Arsenate transporter (extracellular to periplasm)
   Arsenate [extracellular space] ⇌ Arsenate [periplasm]
   Genes: WP_013444360.1 or WP_013446137.1

4. Deoxyadenosine transport via diffusion (extracellular to periplasm)
   Deoxyadenosine [extracellular space] ⇌ Deoxyadenosine [periplasm]

5. Deoxycytidine transport via diffusion (extracellular to periplasm)
   Deoxycytidine [extracellular space] ⇌ Deoxycytidine [periplasm]

6. Deoxyuridine transport via diffusion (extracellular to periplasm)
   Deoxyuridine [extracellular space] ⇌ Deoxyuridine [periplasm]

7. Fe-enterobactin transport via ton system (extracellular)
   Fe-enterobactin [extracellular space] + H+ [periplasm] → H+ [cytosol] + Fe-enterobactin [periplasm]

8. Guanine transport via diffusion (extracellular to periplasm)
   Guanine [extracellular space] ⇌ Guanine [periplasm]
   Genes: WP_013444360.1 or WP_013446137.1

9. KDO(2)-lipid IV A transport via vector (periplasm to extracellular)
   KDO(2)-lipid IV(A) [periplasm] → KDO(2)-lipid IV(A) [extracellular space]

10. Nitrogen exchange, diffusion (extra-organism to periplasm)
   Nitrogen [extracellular space] ⇌ Nitrogen [periplasm]
   Genes: WP_013444360.1 or WP_013446137.1

11. Toluene  outer membrane porin transport
   Toluene [extracellular space] ⇌ Toluene [periplasm]
   Genes: WP_013444360.1 or WP_013446137.1

12. Novobiocin transport via diffusion (extracellular to periplasm)
   Novobiocin [extracellular space] ⇌ Novobiocin [periplasm]
   Genes: none (spontaneous)

13. Novobiocin transport via TolC system
   H+ [periplasm] + Novobiocin [periplasm] → H+ [cytosol] + Novobiocin [extracellular space]
   Genes: (WP_013443793.1 and WP_013443917.1 and WP_013446230.1) or (WP_013443793.1 and WP_013446229.1 and WP_013446230.1)

14. Rifampin transport via diffusion (extracellular to periplasm)
   Rifampin [extracellular space] ⇌ Rifampin [periplasm]
   Genes: none (spontaneous)

15. Rifampin transport via TolC system
   H+ [periplasm] + Rifampin [periplasm] → H+ [cytosol] + Rifampin [extracellular space]
   Genes: (WP_013443793.1 and WP_013443917.1 and WP_013446230.1) or (WP_013443793.1 and WP_013446229.1 and WP_013446230.1)

Subsystem: Transport, Outer Membrane